Propanoyl-CoA Degradation (SMP0478938)

Organism: Methyloversatilis universalis FAM5
Category: Metabolite Pathway / Metabolic
Propagated by homology from SMP0002069

Summary:
The degradation of propanoyl-CoA starts with propanoyl-CoA undergoing a decarboxylase reaction by reacting with hydrogen carbonate and ATP resulting in the release of a phosphate, an ADP, a hydrogen ion and an S-methylmalonyl-CoA. This compound in turn reacts through an epimerase reaction resulting in the release of a R-methylmalonyl-CoA. This compound in turn can undergo a reversible reaction through a methylmalonyl-CoA mutase resulting in the release of a succinyl-CoA. This compound can be converted back to R-methylmalonyl-CoA through a methylmalonyl-CoA mutase. Methylmalonyl-CoA can then be converted into propanoyl-CoA through a methylmalonyl CoA decarboxylase . This compound in turn reacts with a succinate through a propionyl-CoA succinate CoA transferase resulting in the release of a propanoate and a succinyl-CoA.